EMBL GEMs Bacillus rubiinfantis: Purine metabolism
Organism: Bacillus rubiinfantis
4 reactions and 4 genes.
The model file names no subsystems; reactions are grouped by the subsystem or pathway that their identifiers have in BiGG, VMH, KEGG or MetaCyc, so a group may be only a fragment of its pathway.

1. Allantoin transport in via proton symport
   Allantoin [extracellular space] + H+ [extracellular space] <-> Allantoin [cytosol] + H+ [cytosol]
   Genes: WP_042356620.1

2. Deoxyadenosine kinase, EC 2.7.1.76
   ATP + Deoxyadenosine -> ADP + DAMP + H+  (cytosol)
   Genes: WP_042354599.1

3. Deoxyguanosine kinase, EC 2.7.1.113, 2.7.1.145, 2.7.1.74
   ATP + Deoxyguanosine -> ADP + DGMP + H+  (cytosol)
   Genes: WP_042354600.1

4. Nucleoside diphosphate kinase  ATPIDP, EC 2.7.4.6
   ATP + IDP -> ADP + ITP  (cytosol)
   Genes: WP_042355266.1